One subsystem of AAA028N15_SEED_model (celawson87/reverseEcology), a genome-scale metabolic model of an organism or community that the file does not name: 3 reactions and 3 genes.
The model file names no subsystems; reactions are grouped by the subsystem or pathway that their identifiers have in BiGG, VMH, KEGG or MetaCyc, so a group may be only a fragment of its pathway.

reaction | equation | compartment | EC | gene rule | PMID
Tyramine:oxygen oxidoreductase(deaminating)(flavin-containing) | Tyramine + H2O + O2 → NH3 + 4-Hydroxyphenylacetaldehyde + H2O2 | cytosol_0 | 1.4.3.21 | AAA028N15_CDS_1473 or AAA028N15_CDS_1487 | -
5-Oxopent-3-ene-1,2,5-tricarboxylate carboxy-lyase | H+ + 5-Carboxy-2-oxohept-3-enedioate → 2-Hydroxyhepta-2,4-dienedioate + CO2 | cytosol_0 | 4.1.1.68 | AAA028N15_CDS_1708 | -
rxn02885 | 2-Hydroxyhepta-2,4-dienedioate → 2-Oxohept-3-enedioate | cytosol_0 | 5.3.3.- | AAA028N15_CDS_1708 | -

Subsystem: Tyrosine metabolism